Glyoxylate and dicarboxylate metabolism in an organism or community that the file does not name
Subsystem of 2015_03_23_model (marichards/methanococcus), a genome-scale metabolic model of an organism or community that the file does not name. It holds 3 reactions and 2 genes.
The model file names no subsystems; reactions are grouped by the subsystem or pathway that their identifiers have in BiGG, VMH, KEGG or MetaCyc, so a group may be only a fragment of its pathway.

reaction | equation | compartment | EC | gene rule | PMID
rxn00245_c0: R-Tartrate hydro-lyase | Tartrate => H2O + Oxaloacetate | cytosol | 4.2.1.32, 4.2.1.81 | mmp1548 or mmp0130 | -
rxn00979_c0: glycolaldehyde:NAD+ oxidoreductase | H2O + NAD + Glycolaldehyde => 2 H + NADH + Glycolate | cytosol | 1.2.1.21 | - | -
rxn00512_c0: Glycolate:NAD+ oxidoreductase | NAD + Glycolate <=> H + NADH + Glyoxalate | cytosol | 1.1.1.26, 1.1.1.29 | - | -

Genes: mmp1548, mmp0130